Lipids in an organism or community that the file does not name
Subsystem of SB2B_base (Unsaif/metabolic_modelling_advancements), a genome-scale metabolic model of an organism or community that the file does not name. It holds 4 reactions and 1 gene.
The model file names no subsystems; reactions are grouped by the subsystem or pathway that their identifiers have in BiGG, VMH, KEGG or MetaCyc, so a group may be only a fragment of its pathway.

1. Acetyl CoA C acyltransferase  decanoyl CoA, EC 2.3.1.16
   Acetyl-CoA + Decanoyl CoA <=> 3-Oxododecanoyl-CoA + CoA  (cytosol)

2. Acetyl CoA C acyltransferase  dodecanoyl CoA
   Acetyl-CoA + Dodecanoyl CoA n C120CoA <=> 3-Oxotetradecanoyl-CoA + CoA  (cytosol)

3. Acyl CoA dehydrogenase  decanoyl CoA, EC 1.1.1, 1.3.99.3
   NAD+ + Decanoyl CoA <=> Trans-Dec-2-enoyl-CoA + H+ + NADH  (cytosol)
   Genes: WP_011759492.1

4. Acyl CoA dehydrogenase  dodecanoyl CoA
   NAD+ + Dodecanoyl CoA n C120CoA <=> H+ + NADH + Trans Dodec 2 enoyl CoA  (cytosol)
   Genes: WP_011759492.1